methyl-coenzyme M oxidation to CO2 in an organism or community that the file does not name
Subsystem of SGB_010 (petemeng/metagenomics-best-practices), a genome-scale metabolic model of an organism or community that the file does not name. It holds 8 reactions and 4 genes.

1. Formylmethanofuran:5,6,7,8-tetrahydromethanopterin 5-formyltransferase (rxn02431_c0), EC 2.3.1.101
   H+ + H4MPT + Formylmethanofuran <=> Methanofuran + 5-Formyl-H4MPT  (cytosol)
   Genes: SGB_010__k141_7626_6

2. Formylmethanofuran:(acceptor) oxidoreductase (rxn06294_c0), EC 1.2.7.12
   H2O + Formylmethanofuran + 2 Oxidizedferredoxin <=> H+ + CO2 + Methanofuran + 2 Reducedferredoxin  (cytosol)
   Genes: SGB_010__k141_19177_51

3. rxn07849 (rxn07849_c0), EC 1.2.7.12
   H2O + Formylmethanofuran <=> Formate + Methanofuran  (cytosol)
   Genes: SGB_010__k141_19177_51

4. 5,10-Methenyltetrahydromethanopterin 10-hydrolase (decyclizing) (rxn02480_c0), EC 3.5.4.27
   H2O + 5,10-Methenyltetrahydromethanopterin <=> H+ + 5-Formyl-H4MPT  (cytosol)
   Genes: SGB_010__k141_57727_15

5. 5,10-Methylenetetrahydromethanopterin:coenzyme-F420 oxidoreductase (rxn03079_c0), EC 1.5.98.1
   H+ + Coenzyme F420 + 5,10-Methylenetetrahydromethanopterin <=> 5,10-Methenyltetrahydromethanopterin + Reduced coenzyme F420  (cytosol)
   Genes: SGB_010__k141_30050_109

6. Formylmethanofuran:(NAD) oxidoreductase (rxn11938_c0), EC 1.2.7.12
   H2O + NAD + Formylmethanofuran => CO2 + NADH + Methanofuran  (cytosol)
   Genes: SGB_010__k141_19177_51

7. formylmethanofuran dehydrogenase (b) (rxn10521_c0), EC 1.2.7.12
   H2O + 2 Oxidizedferredoxin + formylmethanofuran b => H+ + CO2 + 2 Reducedferredoxin + methanofuran b  (cytosol)
   Genes: SGB_010__k141_19177_51

8. formylmethanofuran:H4SPT N-formyltransferase (b) (rxn10522_c0), EC 2.3.1.101
   methanofuran b + formyltetrahydrosarcinapterin => H+ + formylmethanofuran b + tetrahydrosarcinapterin  (cytosol)
   Genes: SGB_010__k141_7626_6